One subsystem of AGORA2 Helicobacter pylori GAM264Ai, a genome-scale metabolic model of Helicobacter pylori GAM264Ai, version 2.01: 6 reactions and 6 genes.
Reactions are grouped by the subsystem they have in other AGORA2 strains.

reaction | equation | compartment | EC | gene rule | PMID
ATP synthase (four protons for one ATP), periplasmatic | ADP [cytoplasm] + 4 H+ [periplasm] + phosphate [cytoplasm] → ATP [cytoplasm] + H2O [cytoplasm] + 3 H+ [cytoplasm] | several | - | - | -
cytochrome-c oxidase (2 protons) | 2 Ferrocytochrome C + 2 H+ + 0.5 O2 → 2 Ferricytochrome c + H2O | cytoplasm | 1.9.3.1 | HMPREF1420_RS09920 or HMPREF1420_RS09915 or HMPREF1420_RS09910 or HMPREF1420_RS09905 | -
Cytochrome oxidase, proton pump (Menaquinol), periplasmatic | 4 H+ [cytoplasm] + Menaquinol 8 [cytoplasm] + 0.5 O2 [cytoplasm] → H2O [cytoplasm] + 4 H+ [periplasm] + Menaquinone 8 [cytoplasm] | several | - | - | -
Fe2 NAD oxidoreductase | 2 Fe2+ + H+ + NAD+ ⇌ 2 Fe3+ + NADH | cytoplasm | - | HMPREF1420_RS08235 | -
flavin reductase (NAD) | H+ + NADH + Riboflavin → NAD+ + Reduced riboflavin | cytoplasm | 1.5.1.36, 1.5.1.41 | HMPREF1420_RS02835 | -
NADH dehydrogenase (ubiquinone-8 & 3.5 protons), periplasmatic | 4.5 H+ [cytoplasm] + NADH [cytoplasm] + Ubiquinone-8 [cytoplasm] → 3.5 H+ [periplasm] + NAD+ [cytoplasm] + Ubiquinol-8 [cytoplasm] | several | - | - | -

Subsystem: Respiration